Sulfur relay system - Paenibacillus sp. FSL H7-0737
KEGG pathway paej04122
Organism: Paenibacillus sp. FSL H7-0737 (Prokaryotes > Bacteria > Bacilli > Paenibacillus)
Derived from the reference map by orthology, which does not show that the pathway is active here.
Class: Genetic Information Processing > Folding, sorting and degradation

Ubiquitin and ubiquitin-like proteins (Ubls) are signalling messengers that control many cellular functions, such as cell proliferation, apoptosis, and DNA repair. It is suggested that Ub-protein modification evolved from prokaryotic sulfurtransfer systems. Molybdenum cofactor (Moco) and thiamin are sulfur-containing cofactors whose biosynthesis includes a key sulfur transfer step that uses unique sulfur carrier proteins, MoaD and ThiS. Ubiquitin, MoaD, and ThiS are all structurally related proteins whose C-termini are activated through adenylation by homologous E1-like enzymes. s2T biosynthesis may share similar chemistry with Moco and thiamin synthesis. In Saccharomyces cerevisiae, Urm1 and Uba4 function as part of a ubl protein conjugation system, though they have sequence homology to bacterial sulfur-transfer enzymes and the ability to function in sulfur transfer.

## Interactions and regulation (reference wiring, genes placed by orthology)
* H70737_23770 [iscS]/H70737_25835 [iscS]/H70737_23300 [iscS] activates H70737_12820 [TST].
* H70737_23770 [iscS]/H70737_25835 [iscS]/H70737_23300 [iscS] activates H70737_13405 [tusA].
* H70737_08755 [moaX] binds H70737_16720 [moeB].
* H70737_08755 [moaX] activates H70737_08755 [moaX].
* H70737_23770 [iscS]/H70737_25835 [iscS]/H70737_23300 [iscS] activates H70737_16720 [moeB].
* H70737_23770 [iscS]/H70737_25835 [iscS]/H70737_23300 [iscS] activates H70737_23295 [thiI].

## Genes
* H70737_23770: cysteine desulfurase [K04487; EC 2.8.1.7]
* H70737_25835: cysteine desulfurase [K04487; EC 2.8.1.7]
* H70737_23300: cysteine desulfurase [K04487; EC 2.8.1.7]
* H70737_12820: 3-mercaptopyruvate sulfurtransferase [K01011; EC 2.8.1.1, 2.8.1.2]
* H70737_13405: response regulator SirA [K04085; EC 2.8.1.-]
* H70737_23815: thiouridylase [K00566; EC 2.8.1.13]
* H70737_28595: molybdenum cofactor biosynthesis protein MoeA [K03639; EC 4.1.99.22]
* H70737_08755: molybdopterin converting factor [K21142; EC 2.8.1.12]
* H70737_16720: thiamine biosynthesis protein ThiF [K21029; EC 2.7.7.80]
* moaC (H70737_05125): molybdenum cofactor biosynthesis protein MoaC [K03637; EC 4.6.1.17]
* H70737_05130: molybdenum cofactor biosynthesis protein [K03831; EC 2.7.7.75]
* H70737_17155: molybdenum cofactor biosynthesis protein B [K03638; EC 2.7.7.75]
* H70737_23295: thiamine biosynthesis protein ThiI [K03151; EC 2.8.1.4]
